Path2Models BMID000000142759: Indole alkaloid biosynthesis
Organism: Sarcophilus harrisii
1 reaction and 1 gene.
The model assigns no subsystems; reactions are grouped by the KEGG pathway of their KEGG reaction, so a group may be only a fragment of its pathway. Arrows are two-way because the pipeline did not curate directions.

- H(+) + L-tryptophan zwitterion ⇌ CO(2) + tryptaminium in the intracellular. L-Tryptophan decarboxy-lyase (EC 4.1.1.28), encoded by DDC. KEGG R00685.